EMBL GEMs Streptococcus gordonii str Challis substr CH1: Transport, Outer Membrane
Organism: Streptococcus gordonii str Challis substr CH1
5 reactions and 1 gene.
The model file names no subsystems; reactions are grouped by the subsystem or pathway that their identifiers have in BiGG, VMH, KEGG or MetaCyc, so a group may be only a fragment of its pathway.

1. 1,4-alpha-D-glucan transport via diffusion (extracellular to periplasm) irreversible, EC 2.4.1.161
   1,4-alpha-D-glucan [extracellular space] -> 1,4-alpha-D-glucan [periplasm]

2. 4-Hydroxybenzoate transport (extracellular)
   4-Hydroxybenzoate [extracellular space] <-> 4-Hydroxybenzoate [periplasm]

3. Fe-enterobactin transport via ton system (extracellular)
   Fe-enterobactin [extracellular space] + H+ [periplasm] -> H+ [cytosol] + Fe-enterobactin [periplasm]

4. Guanine transport via diffusion (extracellular to periplasm)
   Guanine [extracellular space] <-> Guanine [periplasm]

5. 4-hydroxyphenylacetate transport via diffusion (extracellular to periplasm)
   4-Hydroxyphenylacetate [extracellular space] <-> 4-Hydroxyphenylacetate [periplasm]
   Genes: WP_012000373.1